AGORA2 Escherichia coli DEC5D: Fatty acid oxidation
Organism: Escherichia coli DEC5D
21 reactions and 25 genes.

reaction | equation | compartment | EC | gene rule | PMID
acetyl-CoA C-acyltransferase (butanoyl-CoA) (r) | Acetyl-CoA + Butanoyl-CoA ⇌ 3-Oxohexanoyl-CoA + Coenzyme A | cytosol | 2.3.1.16 | (BB99_RS09525 or BB99_RS01900 or WP_000531971.1 or WP_000438736.1) or (BB99_RS01900 or BB99_RS07210 or WP_000656027.1 or BB99_RS09525) | -
acetyl-CoA C-acyltransferase (hexanoyl-CoA) (r) | Acetyl-CoA + Hexanoyl-CoA (n-C6:0CoA) ⇌ 3-Oxooctanoyl-CoA + Coenzyme A | cytosol | 2.3.1.16 | WP_000438736.1 or WP_000531971.1 or BB99_RS01900 or BB99_RS09525 | -
acetyl-CoA C-acyltransferase (octanoyl-CoA) (r) | Acetyl-CoA + Octanoyl-CoA (n-C8:0CoA) ⇌ 3-Oxodecanoyl-CoA + Coenzyme A | cytosol | 2.3.1.16 | WP_000438736.1 or WP_000531971.1 or BB99_RS01900 or BB99_RS09525 | -
acetyl-CoA C-acyltransferase (decanoyl-CoA) (r) | Acetyl-CoA + Decanoyl-CoA (n-C10:0CoA) ⇌ 3-Oxododecanoyl-CoA + Coenzyme A | cytosol | 2.3.1.16 | BB99_RS09525 or BB99_RS01900 or WP_000438736.1 or WP_000531971.1 | -
acetyl-CoA C-acyltransferase (dodecanoyl-CoA) (r) | Acetyl-CoA + Dodecanoyl-CoA (n-C12:0CoA) ⇌ 3-Oxotetradecanoyl-CoA + Coenzyme A | cytosol | 2.3.1.16 | BB99_RS01900 or WP_000531971.1 or WP_000438736.1 or BB99_RS09525 | -
acetyl-CoA C-acyltransferase (tetradecanoyl-CoA) (r) | Acetyl-CoA + Tetradecanoyl-CoA (n-C14:0CoA) ⇌ 3-oxopalmitoyl-CoA(4-) + Coenzyme A | cytosol | 2.3.1.16 | BB99_RS01900 or WP_000438736.1 or WP_000531971.1 or BB99_RS09525 | -
O-Acylcarnitine acylhydrolase | Water + O-Acylcarnitine ⇌ R total + L-Carnitine + proton | cytosol | - | WP_000815433.1 or BB99_RS17655 | -
crotonobetainyl-CoA: carnitine CoA transferase | L-Carnitine + crotonobetainyl-CoA ⇌ L-Carnitinyl-CoA + crotonobetaine | cytosol | 2.8.3.21 | BB99_RS21630 | -
Butyrobetainyl-CoA conversion to crotonobetainyl-CoA | gamma-butyrobetainyl-CoA + Nicotinamide adenine dinucleotide ⇌ crotonobetainyl-CoA + proton + Nicotinamide adenine dinucleotide - reduced | cytosol | - | - | -
Acylcoa Hydrolase, Cis, Cis-11, 14-Eicosadienoyl Coenzyme A | cis,cis-11,14-eicosadienoyl-CoA + Water → Coenzyme A + Cis,Cis-11,14-Eicosadienoic Acid + proton | cytosol | - | WP_000419031.1 or BB99_RS10410 or BB99_RS19860 | -
(13Z,16Z)-Docosadi-13,16-enoyl-CoA hydrolase | (13Z,16Z)-Docosadi-13,16-enoyl-CoA + Water ⇌ Coenzyme A + 13,16-Docosadienoic acid + 2 proton | cytosol | - | BB99_RS19860 or BB99_RS10410 or WP_000419031.1 | -
fatty-acyl-ACP hydrolase | Water + Octanoyl-ACP (n-C8:0ACP) → acyl carrier protein + proton + octanoate (n-C8:0) | cytosol | 3.1.2.21 | BB99_RS19860 or WP_000419031.1 or BB99_RS10410 | -
Acetyl Coenzyme A Acp Transacylase | acyl carrier protein + Acetyl-CoA ⇌ Acetyl-ACP + Coenzyme A | cytosol | 2.3.1.38 | BB99_RS15790 and (BB99_RS16110 or BB99_RS15770) | -
fatty-acyl-ACP hydrolase | Decanoyl-ACP (n-C10:0ACP) + Water ⇌ acyl carrier protein + caprate + proton | cytosol | - | WP_000419031.1 or BB99_RS10410 or BB99_RS19860 | -
Malonyl Coenzyme A-Acp Transacylase | acyl carrier protein + Malonyl-CoA ⇌ Coenzyme A + Malonyl-[acyl-carrier protein] | cytosol | 2.3.1.85 | BB99_RS27200 or BB99_RS15785 or BB99_RS16105 | -
(3S)-3-Hydroxyacyl-CoA:NAD+ oxidoreductase | (S)-3-Hydroxyacyl-CoA + Nicotinamide adenine dinucleotide ⇌ 3-Oxoacyl-CoA + proton + Nicotinamide adenine dinucleotide - reduced | cytosol | - | BB99_RS09530 or BB99_RS01895 | -
Palmitoyl Coenzyme A Hydrolase | clupanodonyl CoA + Water → clupanodonic acid + Coenzyme A + proton | cytosol | 3.1.2.2 | BB99_RS10410 or WP_000419031.1 or BB99_RS19860 | -
Palmitoyl Coenzyme A Hydrolase | 11Z,14Z,17Z-Eicosatrienoyl Coenzyme A + Water → 11,14,17-Eicosatrienoic acid + Coenzyme A + proton | cytosol | 3.1.2.2 | WP_000419031.1 or BB99_RS10410 or BB99_RS19860 | -
Palmitoyl Coenzyme A Hydrolase | adrenyl coenzyme A + Water → adrenic acid + Coenzyme A + proton | cytosol | 3.1.2.2 | BB99_RS19860 or BB99_RS10410 or WP_000419031.1 | -
Palmitoyl-CoA:retinol O-acyltransferase | O2 + Palmitoyl-CoA (n-C16:0CoA) + All-trans-Retinol → Retinyl Palmitate + Coenzyme A + Water | cytosol | - | WP_000086713.1 or BB99_RS09740 or WP_000582946.1 | -
(5-Glutamyl)-Peptide:Amino-Acid 5-Glutamyltransferase Arachidonic Acid Metabolism | Water + leukotriene C4(2-) ⇌ L-glutamate + Leukotriene D4 | cytosol | 3.4.19.14 | WP_000513769.1 or WP_000568414.1 | -

Genes: BB99_RS09525, BB99_RS01900, WP_000531971.1, WP_000438736.1, BB99_RS07210, WP_000656027.1, WP_000815433.1, BB99_RS17655, BB99_RS15790, BB99_RS16110, BB99_RS15770, WP_000419031.1, BB99_RS10410, BB99_RS19860, BB99_RS21630, BB99_RS09530, BB99_RS01895, BB99_RS27200, BB99_RS15785, BB99_RS16105, WP_000086713.1, BB99_RS09740, WP_000582946.1, WP_000513769.1, WP_000568414.1